Gut microbiome atlas model msp_1456c: Cysteine and methionine metabolism
Organism: Porphyromonas endodontalis (metagenomic species pangenome msp_1456c)
9 reactions.
The model file names no subsystems; reactions are grouped by the subsystem or pathway that their identifiers have in BiGG, VMH, KEGG or MetaCyc, so a group may be only a fragment of its pathway.

- H2O + S-Adenosyl-homocysteine <=> Adenine + S-Ribosylhomocysteine in the cytosol. S-Adenosyl-L-homocysteine homocysteinylribohydrolase (EC 3.2.2.9), no gene assigned.
- H2O + 5-Methylthioadenosine <=> Adenine + 5-Methylthio-D-ribose in the cytosol. Methylthioadenosine methylthioribohydrolase (EC 3.2.2.16, 3.2.2.9), no gene assigned.
- H2O + L-Cysteine => NH3 + Pyruvate + H2S in the cytosol. L-Cysteine L-homocysteine-lyase (deaminating) (EC 4.1.99.1, 4.4.1.1, 4.4.1.8), no gene assigned.
- O2 + L-Cysteine => H+ + 3-Sulfinoalanine in the cytosol. L-Cysteine:oxygen oxidoreductase (EC 1.13.11.20), no gene assigned.
- 5-Methyltetrahydrofolate + Homocysteine => L-Methionine + Tetrahydrofolate in the cytosol. 5-Methyltetrahydrofolate:L-homocysteine S-methyltransferase (EC 2.1.1.13, 2.1.1.14), no gene assigned.
- H2O + ATP + L-Methionine <=> Phosphate + PPi + S-Adenosyl-L-methionine in the cytosol. ATP:L-methione S-adenosyltransferase (EC 2.5.1.6), no gene assigned.
- H2O + L-Methionine <=> NH3 + 2-Oxobutyrate + MTTL in the cytosol. L-Methionine methanethiol-lyase (deaminating) (EC 4.4.1.11), no gene assigned.
- Acetyl-CoA + L-Homoserine => CoA + O-Acetyl-L-homoserine in the cytosol. Acetyl-CoA:L-homoserine O-acetyltransferase (EC 2.3.1.31), no gene assigned.
- H2O + L-Cysteate => NH3 + Pyruvate + Sulfite in the cytosol. L-cysteate bisulfite-lyase (deaminating) (EC 4.4.1.25), no gene assigned.